MAG4 (Sahak212/metabolic_models): succinate to cytochrome bd oxidase electron transfer
Organism: an organism or community that the file does not name
6 reactions and 3 genes.

reaction | equation | compartment | EC | gene rule | PMID
rxn08527_c0: fumarate reductase | Fumarate + Menaquinol 8 → Succinate + Menaquinone 8 | cytosol | 1.3.5.1 | (contig_2_332101_333807 or contig_4_202055_200385) and contig_3_155249_153459 | -
rxn09272_c0: fumarate reductase complex (i.e. FRD, involved in anaerobic respiration, repressed in aerobic respiration) | Succinate + Ubiquinone-8 → Fumarate + Ubiquinol-8 | cytosol | 1.3.5.1 | contig_2_332101_333807 or contig_4_202055_200385 | -
rxn08528_c0: fumarate reductase | Fumarate + 2-Demethylmenaquinol 8 → Succinate + 2-Demethylmenaquinone 8 | cytosol | 1.3.5.1 | (contig_2_332101_333807 or contig_4_202055_200385) and contig_3_155249_153459 | -
rxn09417_c0: Succinic dehydrogenase | Succinate + Ubiquinone-6 → Fumarate + Ubiquinol-6 | cytosol | 1.3.5.1 | contig_2_332101_333807 or contig_4_202055_200385 | -
rxn13706_c0: succinate dehydrogenase (menaquinol 7:0 proton) | Fumarate [cytosol] + mql7 [extracellular space] ⇌ Succinate [cytosol] + Menaquinone 7 [extracellular space] | several | 1.3.5.1 | (contig_2_332101_333807 or contig_4_202055_200385) and contig_3_155249_153459 | -
rxn13707_c0: succinate dehydrogenase (methylmenaquinol 7: 0proton) | Fumarate [cytosol] + methymenaquinol 7 [extracellular space] → Succinate [cytosol] + methylmenaquinone 7 [extracellular space] | several | 1.3.5.1 | (contig_2_332101_333807 or contig_4_202055_200385) and contig_3_155249_153459 | -

Genes: contig_2_332101_333807, contig_4_202055_200385, contig_3_155249_153459